Cardiolipin Biosynthesis CL(16:0/a-17:0/18:2(9Z,11Z)/a-21:0) (SMP0208342)

Organism: Homo sapiens
Category: Metabolic

Description
Cardiolipin (CL) is an important component of the inner mitochondrial membrane where it constitutes about 20% of the total lipid composition. It is essential for the optimal function of numerous enzymes that are involved in mitochondrial energy metabolism (Wikipedia). Cardiolipin biosynthesis occurs mainly in the mitochondria, but there also exists an alternative synthesis route for CDP-diacylglycerol that takes place in the endoplasmic reticulum. This second route may supplement this pathway. All membrane-localized enzymes are coloured dark green in the image. First, dihydroxyacetone phosphate (or glycerone phosphate) from glycolysis is used by the cytosolic enzyme glycerol-3-phosphate dehydrogenase [NAD(+)] to synthesize sn-glycerol 3-phosphate. Second, the mitochondrial outer membrane enzyme glycerol-3-phosphate acyltransferase esterifies an acyl-group to the sn-1 position of sn-glycerol 3-phosphate to form 1-acyl-sn-glycerol 3-phosphate (lysophosphatidic acid or LPA). Third, the enzyme 1-acyl-sn-glycerol-3-phosphate acyltransferase converts LPA into phosphatidic acid (PA or 1,2-diacyl-sn-glycerol 3-phosphate) by esterifying an acyl-group to the sn-2 position of the glycerol backbone. PA is then transferred to the inner mitochondrial membrane to continue cardiolipin synthesis. Fourth, magnesium-dependent phosphatidate cytidylyltransferase catalyzes the conversion of PA into CDP-diacylglycerol. Fifth, CDP-diacylglycerol--glycerol-3-phosphate 3-phosphatidyltransferase synthesizes phosphatidylglycerophosphate (PGP). Sixth, phosphatidylglycerophosphatase and protein-tyrosine phosphatase dephosphorylates PGP to form phosphatidylglycerol (PG). Last, cardiolipin synthase catalyzes the synthesis of cardiolipin by transferring a phosphatidyl group from a second CDP-diacylglycerol to PG. It requires a divalent metal cation cofactor.

Reactions among these elements
1. Dihydroxyacetone phosphate + NADH => Glycerol 3-phosphate + NAD; enzyme: Glycerol-3-phosphate dehydrogenase [NAD(+)], cytoplasmic (GPD1)

Proteins
Glycerol-3-phosphate dehydrogenase [NAD(+)], cytoplasmic (GPD1, P21695); 1-Acyl-sn-glycerol-3-phosphate acyltransferase epsilon (AGPAT5, Q9NUQ2); Phosphatidate cytidylyltransferase 2 (CDS2, O95674); CDP-diacylglycerol--glycerol-3-phosphate 3-phosphatidyltransferase, mitochondrial (PGS1, Q32NB8); Phosphatidylglycerophosphatase and protein-tyrosine phosphatase 1 (PTPMT1, Q8WUK0); Cardiolipin synthase (CRLS1, Q9UJA2); Glycerol-3-phosphate acyltransferase

Genes in the diagram
GPAM

Metabolites
Anteisoheptadecanoyl-CoA; CDP-DG(18:2(9Z,11Z)/a-21:0); Coenzyme A; Cytidine monophosphate; Cytidine triphosphate; Dihydroxyacetone phosphate; Glycerol 3-phosphate; Hydrogen Ion; LysoPA(16:0/0:0); NAD; NADH; PG(16:0/16:0); Phosphate; Pyrophosphate; Water

References
PMID 22409430, PMID 24549054, PMID 7772607, PMID 14702039, PMID 17974005, PMID 15164054